A KEGG organism pathway
Organism: Bacillus haikouensis (Prokaryotes > Bacteria > Bacilli > Bacillus) (part 2 of 7)
The steps and any description are KEGG's general ones. This genome's genes are matched to them by orthology.

## Reaction sequence 8
3. D-Fructose 6-phosphate <=> D-Fructose 1,6-bisphosphate. ATP + D-Fructose 6-phosphate <=> ADP + D-Fructose 1,6-bisphosphate (R00756, EC 2.7.1.11). Catalysed by 6-phosphofructokinase 1: pfkA (KJK41_16775).
4. D-Fructose 1,6-bisphosphate <=> Glycerone phosphate + D-Glyceraldehyde 3-phosphate (R01068, EC 4.1.2.13). Catalysed by fructose-bisphosphate aldolase, class I: KJK41_03865; fructose-bisphosphate aldolase, class II: KJK41_20935.
5. Glycerone phosphate <=> D-Glyceraldehyde 3-phosphate. D-Glyceraldehyde 3-phosphate <=> Glycerone phosphate (R01015, EC 5.3.1.1). Catalysed by triosephosphate isomerase (TIM): tpiA (KJK41_18835).
6. D-Glyceraldehyde 3-phosphate <=> 3-Phospho-D-glyceroyl phosphate. D-Glyceraldehyde 3-phosphate + Orthophosphate + NAD+ <=> 3-Phospho-D-glyceroyl phosphate + NADH + H+ (R01061, EC 1.2.1.12, 1.2.1.59). Catalysed by glyceraldehyde 3-phosphate dehydrogenase (phosphorylating): gap (KJK41_18845); glyceraldehyde-3-phosphate dehydrogenase (NAD(P)+) (phosphorylating): KJK41_16695. Alternatively: D-Glyceraldehyde 3-phosphate + Orthophosphate + NADP+ <=> 3-Phospho-D-glyceroyl phosphate + NADPH + H+ (R01063, EC 1.2.1.59). Catalysed by glyceraldehyde-3-phosphate dehydrogenase (NAD(P)+) (phosphorylating): KJK41_16695.
7. 3-Phospho-D-glyceroyl phosphate <=> 3-Phospho-D-glycerate. ATP + 3-Phospho-D-glycerate <=> ADP + 3-Phospho-D-glyceroyl phosphate (R01512, EC 2.7.2.3). Catalysed by phosphoglycerate kinase: KJK41_18840.
8. 3-Phospho-D-glycerate <=> 2-Phospho-D-glycerate. 2-Phospho-D-glycerate <=> 3-Phospho-D-glycerate (R01518, EC 5.4.2.11, 5.4.2.12). Catalysed by 2,3-bisphosphoglycerate-dependent phosphoglycerate mutase: KJK41_06690, gpmA (KJK41_12405), KJK41_12560, KJK41_14795; 2,3-bisphosphoglycerate-independent phosphoglycerate mutase: gpmI (KJK41_18830).
9. 2-Phospho-D-glycerate <=> Phosphoenolpyruvate. 2-Phospho-D-glycerate <=> Phosphoenolpyruvate + H2O (R00658, EC 4.2.1.11). Catalysed by enolase 1/2/3: eno (KJK41_18825).
10. Phosphoenolpyruvate <=> Pyruvate. ATP + Pyruvate <=> ADP + Phosphoenolpyruvate (R00200, EC 2.7.1.40). Catalysed by pyruvate kinase: pyk (KJK41_16770).

## Reaction sequence 9
1. 5-Phospho-alpha-D-ribose 1-diphosphate <=> 1-(5-Phospho-D-ribosyl)-ATP. 1-(5-Phospho-D-ribosyl)-ATP + Diphosphate <=> ATP + 5-Phospho-alpha-D-ribose 1-diphosphate (R01071, EC 2.4.2.17). Catalysed by ATP phosphoribosyltransferase: KJK41_18990; ATP phosphoribosyltransferase regulatory subunit: KJK41_18995.
2. 1-(5-Phospho-D-ribosyl)-ATP <=> Phosphoribosyl-AMP. 1-(5-Phospho-D-ribosyl)-ATP + H2O <=> Phosphoribosyl-AMP + Diphosphate (R04035, EC 3.6.1.31). Catalysed by phosphoribosyl-AMP cyclohydrolase / phosphoribosyl-ATP pyrophosphohydrolase: KJK41_18960.
3. Phosphoribosyl-AMP <=> 5-(5-Phospho-D-ribosylaminoformimino)-1-(5-phosphoribosyl)-imidazole-4-carboxamide. Phosphoribosyl-AMP + H2O <=> 5-(5-Phospho-D-ribosylaminoformimino)-1-(5-phosphoribosyl)-imidazole-4-carboxamide (R04037, EC 3.5.4.19). Catalysed by phosphoribosyl-AMP cyclohydrolase / phosphoribosyl-ATP pyrophosphohydrolase: KJK41_18960.
4. 5-(5-Phospho-D-ribosylaminoformimino)-1-(5-phosphoribosyl)-imidazole-4-carboxamide <=> N-(5'-Phospho-D-1'-ribulosylformimino)-5-amino-1-(5''-phospho-D-ribosyl)-4-imidazolecarboxamide (R04640, EC 5.3.1.16). Catalysed by phosphoribosylformimino-5-aminoimidazole carboxamide ribotide isomerase: hisA (KJK41_18970).
5. N-(5'-Phospho-D-1'-ribulosylformimino)-5-amino-1-(5''-phospho-D-ribosyl)-4-imidazolecarboxamide <=> D-erythro-1-(Imidazol-4-yl)glycerol 3-phosphate. N-(5'-Phospho-D-1'-ribulosylformimino)-5-amino-1-(5''-phospho-D-ribosyl)-4-imidazolecarboxamide + L-Glutamine <=> D-erythro-1-(Imidazol-4-yl)glycerol 3-phosphate + 1-(5'-Phosphoribosyl)-5-amino-4-imidazolecarboxamide + L-Glutamate (R04558, EC 4.3.2.10). Catalysed by imidazole glycerol-phosphate synthase subunit HisF: hisF (KJK41_18965); imidazole glycerol-phosphate synthase subunit HisH: hisH (KJK41_18975).
6. D-erythro-1-(Imidazol-4-yl)glycerol 3-phosphate <=> 3-(Imidazol-4-yl)-2-oxopropyl phosphate. D-erythro-1-(Imidazol-4-yl)glycerol 3-phosphate <=> 3-(Imidazol-4-yl)-2-oxopropyl phosphate + H2O (R03457, EC 4.2.1.19). Catalysed by imidazoleglycerol-phosphate dehydratase: hisB (KJK41_18980).
7. 3-(Imidazol-4-yl)-2-oxopropyl phosphate <=> L-Histidinol phosphate. L-Histidinol phosphate + 2-Oxoglutarate <=> 3-(Imidazol-4-yl)-2-oxopropyl phosphate + L-Glutamate (R03243, EC 2.6.1.9). Catalysed by histidinol-phosphate aminotransferase: KJK41_02330, KJK41_14275.
8. L-Histidinol phosphate <=> L-Histidinol. L-Histidinol phosphate + H2O <=> L-Histidinol + Orthophosphate (R03013, EC 3.1.3.15). Catalysed by histidinol-phosphatase (PHP family): hisJ (KJK41_16960).
9. L-Histidinol <=> L-Histidinal. L-Histidinol + NAD+ <=> L-Histidinal + NADH + H+ (R03012, EC 1.1.1.23). Catalysed by histidinol dehydrogenase: hisD (KJK41_18985).
10. L-Histidinal <=> L-Histidine. L-Histidinal + H2O + NAD+ <=> L-Histidine + NADH + H+ (R01163, EC 1.1.1.23). Catalysed by histidinol dehydrogenase: hisD.

## Reaction sequence 10
1. L-Aspartate <=> 4-Phospho-L-aspartate. ATP + L-Aspartate <=> ADP + 4-Phospho-L-aspartate (R00480, EC 2.7.2.4). Catalysed by aspartate kinase: dapG (KJK41_09500), KJK41_16485, KJK41_18505.
2. 4-Phospho-L-aspartate <=> L-Aspartate 4-semialdehyde. L-Aspartate 4-semialdehyde + Orthophosphate + NADP+ <=> 4-Phospho-L-aspartate + NADPH + H+ (R02291, EC 1.2.1.11). Catalysed by aspartate-semialdehyde dehydrogenase: asd (KJK41_09495).
3. L-Aspartate 4-semialdehyde <=> (2S,4S)-4-Hydroxy-2,3,4,5-tetrahydrodipicolinate. L-Aspartate 4-semialdehyde + Pyruvate <=> (2S,4S)-4-Hydroxy-2,3,4,5-tetrahydrodipicolinate + H2O (R10147, EC 4.3.3.7). Catalysed by 4-hydroxy-tetrahydrodipicolinate synthase: dapA (KJK41_09505).
4. (2S,4S)-4-Hydroxy-2,3,4,5-tetrahydrodipicolinate <=> 2,3,4,5-Tetrahydrodipicolinate. 2,3,4,5-Tetrahydrodipicolinate + NAD+ + H2O <=> (2S,4S)-4-Hydroxy-2,3,4,5-tetrahydrodipicolinate + NADH + H+ (R04198, EC 1.17.1.8). Catalysed by 4-hydroxy-tetrahydrodipicolinate reductase: dapB (KJK41_14200). Alternatively: 2,3,4,5-Tetrahydrodipicolinate + NADP+ + H2O <=> (2S,4S)-4-Hydroxy-2,3,4,5-tetrahydrodipicolinate + NADPH + H+ (R04199, EC 1.17.1.8). Catalysed by 4-hydroxy-tetrahydrodipicolinate reductase: dapB.
5. 2,3,4,5-Tetrahydrodipicolinate <=> N-Acetyl-L-2-amino-6-oxopimelate. 2,3,4,5-Tetrahydrodipicolinate + Acetyl-CoA + H2O <=> N-Acetyl-L-2-amino-6-oxopimelate + CoA (R04364, EC 2.3.1.89). Catalysed by tetrahydrodipicolinate N-acetyltransferase: dapD (KJK41_08330).
6. N-Acetyl-L-2-amino-6-oxopimelate <=> N6-Acetyl-LL-2,6-diaminoheptanedioate. N6-Acetyl-LL-2,6-diaminoheptanedioate + 2-Oxoglutarate <=> N-Acetyl-L-2-amino-6-oxopimelate + L-Glutamate (R04467, EC 2.6.1.-). Catalysed by aminotransferase: KJK41_08220.
7. N6-Acetyl-LL-2,6-diaminoheptanedioate <=> LL-2,6-Diaminoheptanedioate. N6-Acetyl-LL-2,6-diaminoheptanedioate + H2O <=> Acetate + LL-2,6-Diaminoheptanedioate (R02733, EC 3.5.1.47). Catalysed by N-acetyldiaminopimelate deacetylase: KJK41_08335.
8. LL-2,6-Diaminoheptanedioate <=> meso-2,6-Diaminoheptanedioate (R02735, EC 5.1.1.7). Catalysed by diaminopimelate epimerase: dapF (KJK41_13510).
9. meso-2,6-Diaminoheptanedioate <=> L-Lysine. meso-2,6-Diaminoheptanedioate <=> L-Lysine + CO2 (R00451, EC 4.1.1.20). Catalysed by diaminopimelate decarboxylase: lysA (KJK41_03375), lysA (KJK41_14600).

## Reaction sequence 11
1. GTP <=> 2,5-Diamino-6-(5-phospho-D-ribosylamino)pyrimidin-4(3H)-one. GTP + 4 H2O <=> Formate + 2,5-Diamino-6-(5-phospho-D-ribosylamino)pyrimidin-4(3H)-one + 2 Orthophosphate (R00425, EC 3.5.4.25). Catalysed by 3,4-dihydroxy 2-butanone 4-phosphate synthase / GTP cyclohydrolase II: KJK41_13535.
2. 2,5-Diamino-6-(5-phospho-D-ribosylamino)pyrimidin-4(3H)-one <=> 5-Amino-6-(5'-phosphoribosylamino)uracil. 2,5-Diamino-6-(5-phospho-D-ribosylamino)pyrimidin-4(3H)-one + H2O <=> 5-Amino-6-(5'-phosphoribosylamino)uracil + Ammonia (R03459, EC 3.5.4.26). Catalysed by diaminohydroxyphosphoribosylaminopyrimidine deaminase / 5-amino-6-(5-phosphoribosylamino)uracil reductase: ribD (KJK41_13545).
3. 5-Amino-6-(5'-phosphoribosylamino)uracil <=> 5-Amino-6-(5'-phospho-D-ribitylamino)uracil. 5-Amino-6-(5'-phospho-D-ribitylamino)uracil + NADP+ <=> 5-Amino-6-(5'-phosphoribosylamino)uracil + NADPH + H+ (R03458, EC 1.1.1.193). Catalysed by diaminohydroxyphosphoribosylaminopyrimidine deaminase / 5-amino-6-(5-phosphoribosylamino)uracil reductase: ribD.
4. 5-Amino-6-(5'-phospho-D-ribitylamino)uracil <=> 5-Amino-6-(1-D-ribitylamino)uracil. 5-Amino-6-(5'-phospho-D-ribitylamino)uracil + H2O <=> 5-Amino-6-(1-D-ribitylamino)uracil + Orthophosphate (R07280, EC 3.1.3.104). Catalysed by 5-amino-6-(5-phospho-D-ribitylamino)uracil phosphatase: KJK41_06260, KJK41_07550.
5. New starting compound: D-Ribulose 5-phosphate <=> L-3,4-Dihydroxybutan-2-one 4-phosphate. D-Ribulose 5-phosphate <=> L-3,4-Dihydroxybutan-2-one 4-phosphate + Formate (R07281, EC 4.1.99.12). Catalysed by 3,4-dihydroxy 2-butanone 4-phosphate synthase / GTP cyclohydrolase II: KJK41_13535.
6. 5-Amino-6-(1-D-ribitylamino)uracil + L-3,4-Dihydroxybutan-2-one 4-phosphate <=> 6,7-Dimethyl-8-(D-ribityl)lumazine. 5-Amino-6-(1-D-ribitylamino)uracil + L-3,4-Dihydroxybutan-2-one 4-phosphate <=> 6,7-Dimethyl-8-(D-ribityl)lumazine + 2 H2O + Orthophosphate (R04457, EC 2.5.1.78). Catalysed by 6,7-dimethyl-8-ribityllumazine synthase: ribE (KJK41_13530).
7. 6,7-Dimethyl-8-(D-ribityl)lumazine <=> Riboflavin. 2 6,7-Dimethyl-8-(D-ribityl)lumazine <=> Riboflavin + 5-Amino-6-(1-D-ribitylamino)uracil (R00066, EC 2.5.1.9). Catalysed by riboflavin synthase: ribE (KJK41_13540).
8. Riboflavin <=> FMN. ATP + Riboflavin <=> ADP + FMN (R00549, EC 2.7.1.26). Catalysed by riboflavin kinase / FMN adenylyltransferase: ribF (KJK41_09445).
9. FMN <=> FAD. ATP + FMN <=> Diphosphate + FAD (R00161, EC 2.7.7.2). Catalysed by riboflavin kinase / FMN adenylyltransferase: ribF.

## Reaction sequence 12
1. Oxaloacetate <=> Phosphoenolpyruvate. ATP + Oxaloacetate <=> ADP + Phosphoenolpyruvate + CO2 (R00341, EC 4.1.1.49). Catalysed by phosphoenolpyruvate carboxykinase (ATP): pckA (KJK41_17320).
2. Phosphoenolpyruvate <=> 2-Phospho-D-glycerate. Reaction R00658 (eno), as in step 9 of reaction sequence 8.
3. 2-Phospho-D-glycerate <=> 3-Phospho-D-glycerate. Reaction R01518 (KJK41_06690, gpmA, KJK41_12560, KJK41_14795, gpmI), as in step 8 of reaction sequence 8.
4. 3-Phospho-D-glycerate <=> 3-Phospho-D-glyceroyl phosphate. Reaction R01512 (KJK41_18840), as in step 7 of reaction sequence 8.
5. 3-Phospho-D-glyceroyl phosphate <=> D-Glyceraldehyde 3-phosphate. Reaction R01061 (gap, KJK41_16695), as in step 6 of reaction sequence 8. Alternatively: Reaction R01063 (KJK41_16695), as in step 6 of reaction sequence 8.
6. D-Glyceraldehyde 3-phosphate <=> Glycerone phosphate. Reaction R01015 (tpiA), as in step 5 of reaction sequence 8.
7. Glycerone phosphate + D-Glyceraldehyde 3-phosphate <=> D-Fructose 1,6-bisphosphate. Reaction R01068 (KJK41_03865, KJK41_20935), as in step 4 of reaction sequence 8.
8. D-Fructose 1,6-bisphosphate <=> D-Fructose 6-phosphate. D-Fructose 1,6-bisphosphate + H2O <=> D-Fructose 6-phosphate + Orthophosphate (R00762, EC 3.1.3.11). Catalysed by fructose-1,6-bisphosphatase II: glpX (KJK41_20920).

## Reaction sequence 13
1. Chorismate <=> Isochorismate (R01717, EC 5.4.4.2). Catalysed by menaquinone-specific isochorismate synthase: KJK41_17445.
2. Isochorismate <=> 2-Succinyl-5-enolpyruvyl-6-hydroxy-3-cyclohexene-1-carboxylate. Isochorismate + 2-Oxoglutarate <=> 2-Succinyl-5-enolpyruvyl-6-hydroxy-3-cyclohexene-1-carboxylate + CO2 (R08165, EC 2.2.1.9). Catalysed by 2-succinyl-5-enolpyruvyl-6-hydroxy-3-cyclohexene-1-carboxylate synthase: menD (KJK41_17440).
3. 2-Succinyl-5-enolpyruvyl-6-hydroxy-3-cyclohexene-1-carboxylate <=> (1R,6R)-6-Hydroxy-2-succinylcyclohexa-2,4-diene-1-carboxylate. 2-Succinyl-5-enolpyruvyl-6-hydroxy-3-cyclohexene-1-carboxylate <=> (1R,6R)-6-Hydroxy-2-succinylcyclohexa-2,4-diene-1-carboxylate + Pyruvate (R08166, EC 4.2.99.20). Catalysed by 2-succinyl-6-hydroxy-2,4-cyclohexadiene-1-carboxylate synthase: menH (KJK41_17435).
4. (1R,6R)-6-Hydroxy-2-succinylcyclohexa-2,4-diene-1-carboxylate <=> 2-Succinylbenzoate. 2-Succinylbenzoate + H2O <=> (1R,6R)-6-Hydroxy-2-succinylcyclohexa-2,4-diene-1-carboxylate (R04031, EC 4.2.1.113). Catalysed by o-succinylbenzoate synthase: menC (KJK41_17420).
5. 2-Succinylbenzoate <=> 2-Succinylbenzoyl-CoA. ATP + 2-Succinylbenzoate + CoA <=> AMP + Diphosphate + 2-Succinylbenzoyl-CoA (R04030, EC 6.2.1.26). Catalysed by o-succinylbenzoate---CoA ligase: KJK41_17425.
6. 2-Succinylbenzoyl-CoA <=> 1,4-Dihydroxy-2-naphthoyl-CoA. 2-Succinylbenzoyl-CoA <=> 1,4-Dihydroxy-2-naphthoyl-CoA + H2O (R07263, EC 4.1.3.36). Catalysed by naphthoate synthase: menB (KJK41_17430).
7. 1,4-Dihydroxy-2-naphthoyl-CoA <=> 1,4-Dihydroxy-2-naphthoate. 1,4-Dihydroxy-2-naphthoyl-CoA + H2O <=> 1,4-Dihydroxy-2-naphthoate + CoA (R07262, EC 3.1.2.28). Catalysed by 1,4-dihydroxy-2-naphthoyl-CoA hydrolase: KJK41_17965.
8. 1,4-Dihydroxy-2-naphthoate + all-trans-Polyprenyl diphosphate <=> Demethylmenaquinol. all-trans-Polyprenyl diphosphate + 1,4-Dihydroxy-2-naphthoate <=> Demethylmenaquinol + Diphosphate + CO2 (R10757, EC 2.5.1.74). Catalysed by 1,4-dihydroxy-2-naphthoate polyprenyltransferase: KJK41_17450.
9. Demethylmenaquinol <=> Menaquinol. Demethylmenaquinol + S-Adenosyl-L-methionine <=> Menaquinol + S-Adenosyl-L-homocysteine (R09736, EC 2.1.1.163). Catalysed by demethylmenaquinone methyltransferase / 2-methoxy-6-polyprenyl-1,4-benzoquinol methylase: KJK41_14310.

## Reaction sequence 14 (genes listed for only part of it)
1. L-Aspartate <=> 4-Phospho-L-aspartate. Reaction R00480 (dapG, KJK41_16485, KJK41_18505), as in step 1 of reaction sequence 10.
2. 4-Phospho-L-aspartate <=> L-Aspartate 4-semialdehyde. Reaction R02291 (asd), as in step 2 of reaction sequence 10.
3. L-Aspartate 4-semialdehyde <=> L-Homoserine. L-Homoserine + NAD+ <=> L-Aspartate 4-semialdehyde + NADH + H+ (R01773, EC 1.1.1.3). Catalysed by homoserine dehydrogenase: KJK41_02400. Alternatively: L-Homoserine + NADP+ <=> L-Aspartate 4-semialdehyde + NADPH + H+ (R01775, EC 1.1.1.3). Catalysed by homoserine dehydrogenase: KJK41_02400.
4. L-Homoserine <=> O-Succinyl-L-homoserine. Succinyl-CoA + L-Homoserine <=> CoA + O-Succinyl-L-homoserine (R01777, EC 2.3.1.46). Catalysed by homoserine O-acetyltransferase/O-succinyltransferase: KJK41_19195.
5. O-Succinyl-L-homoserine <=> L-Cystathionine. O-Succinyl-L-homoserine + L-Cysteine <=> L-Cystathionine + Succinate (R03260, EC 2.5.1.48). Catalysed by cystathionine gamma-synthase: KJK41_10165.
6. From the product of step 3: L-Homoserine <=> O-Phospho-L-homoserine. ATP + L-Homoserine <=> ADP + O-Phospho-L-homoserine (R01771, EC 2.7.1.39). Catalysed by homoserine kinase: KJK41_02410.
7. O-Phospho-L-homoserine <=> L-Cystathionine. Reaction R13363. No gene is listed for this step.
8. L-Cystathionine <=> L-Homocysteine. L-Cystathionine + H2O <=> L-Homocysteine + Ammonia + Pyruvate (R01286, EC 4.4.1.13). Catalysed by cysteine-S-conjugate beta-lyase: metC (KJK41_10170); cysteine-S-conjugate beta-lyase: KJK41_17865, KJK41_19000.
9. L-Homocysteine <=> L-Methionine. 5-Methyltetrahydrofolate + L-Homocysteine <=> Tetrahydrofolate + L-Methionine (R00946, EC 2.1.1.13). Catalysed by 5-methyltetrahydrofolate--homocysteine methyltransferase: metH (KJK41_10180); methionine synthase / methylenetetrahydrofolate reductase (NADH): KJK41_10175.

## Reaction sequence 15
1. D-Glyceraldehyde 3-phosphate + Pyruvate <=> 1-Deoxy-D-xylulose 5-phosphate. Pyruvate + D-Glyceraldehyde 3-phosphate <=> 1-Deoxy-D-xylulose 5-phosphate + CO2 (R05636, EC 2.2.1.7). Catalysed by 1-deoxy-D-xylulose-5-phosphate synthase: dxs (KJK41_14970).
2. 1-Deoxy-D-xylulose 5-phosphate <=> 2-C-Methyl-D-erythritol 4-phosphate. 2-C-Methyl-D-erythritol 4-phosphate + NADP+ <=> 1-Deoxy-D-xylulose 5-phosphate + NADPH + H+ (R05688, EC 1.1.1.267). Catalysed by 1-deoxy-D-xylulose-5-phosphate reductoisomerase: dxr (KJK41_09385).
3. 2-C-Methyl-D-erythritol 4-phosphate <=> 4-(Cytidine 5'-diphospho)-2-C-methyl-D-erythritol. 2-C-Methyl-D-erythritol 4-phosphate + CTP <=> 4-(Cytidine 5'-diphospho)-2-C-methyl-D-erythritol + Diphosphate (R05633, EC 2.7.7.60). Catalysed by 2-C-methyl-D-erythritol 4-phosphate cytidylyltransferase: ispD (KJK41_00610).
4. 4-(Cytidine 5'-diphospho)-2-C-methyl-D-erythritol <=> 2-Phospho-4-(cytidine 5'-diphospho)-2-C-methyl-D-erythritol. 4-(Cytidine 5'-diphospho)-2-C-methyl-D-erythritol + ATP <=> 2-Phospho-4-(cytidine 5'-diphospho)-2-C-methyl-D-erythritol + ADP (R05634, EC 2.7.1.148). Catalysed by 4-diphosphocytidyl-2-C-methyl-D-erythritol kinase: KJK41_00305.
5. 2-Phospho-4-(cytidine 5'-diphospho)-2-C-methyl-D-erythritol <=> 2-C-Methyl-D-erythritol 2,4-cyclodiphosphate. 2-Phospho-4-(cytidine 5'-diphospho)-2-C-methyl-D-erythritol <=> 2-C-Methyl-D-erythritol 2,4-cyclodiphosphate + CMP (R05637, EC 4.6.1.12). Catalysed by 2-C-methyl-D-erythritol 2,4-cyclodiphosphate synthase: ispF (KJK41_00615).
6. 2-C-Methyl-D-erythritol 2,4-cyclodiphosphate <=> 1-Hydroxy-2-methyl-2-butenyl 4-diphosphate. 2-C-Methyl-D-erythritol 2,4-cyclodiphosphate + 2 Reduced ferredoxin <=> 1-Hydroxy-2-methyl-2-butenyl 4-diphosphate + H2O + 2 Oxidized ferredoxin (R08689, EC 1.17.7.1). Catalysed by (E)-4-hydroxy-3-methylbut-2-enyl-diphosphate synthase: ispG (KJK41_15375). Alternatively: 1-Hydroxy-2-methyl-2-butenyl 4-diphosphate + H2O + Oxidized flavodoxin <=> 2-C-Methyl-D-erythritol 2,4-cyclodiphosphate + Reduced flavodoxin (R10859, EC 1.17.7.3). Catalysed by (E)-4-hydroxy-3-methylbut-2-enyl-diphosphate synthase: ispG.
7. 1-Hydroxy-2-methyl-2-butenyl 4-diphosphate <=> Isopentenyl diphosphate. 1-Hydroxy-2-methyl-2-butenyl 4-diphosphate + 2 Reduced ferredoxin + 2 H+ <=> Isopentenyl diphosphate + 2 Oxidized ferredoxin + H2O (R05884, EC 1.17.7.4). Catalysed by 4-hydroxy-3-methylbut-2-en-1-yl diphosphate reductase: KJK41_15425.
8. Isopentenyl diphosphate <=> Dimethylallyl diphosphate (R01123, EC 5.3.3.2). Catalysed by isopentenyl-diphosphate Delta-isomerase: fni (KJK41_14380).

## Reaction sequence 16
1. L-Glutamyl-tRNA(Glu) <=> (S)-4-Amino-5-oxopentanoate. L-Glutamyl-tRNA(Glu) + NADPH + H+ <=> (S)-4-Amino-5-oxopentanoate + tRNA(Glu) + NADP+ (R04109, EC 1.2.1.70). Catalysed by glutamyl-tRNA reductase: hemA (KJK41_16350).
2. (S)-4-Amino-5-oxopentanoate <=> 5-Aminolevulinate. 5-Aminolevulinate <=> (S)-4-Amino-5-oxopentanoate (R02272, EC 5.4.3.8). Catalysed by glutamate-1-semialdehyde 2,1-aminomutase: KJK41_06410, hemL (KJK41_16325).
3. 5-Aminolevulinate <=> Porphobilinogen. 2 5-Aminolevulinate <=> Porphobilinogen + 2 H2O (R00036, EC 4.2.1.24). Catalysed by porphobilinogen synthase: hemB (KJK41_16330).
4. Porphobilinogen <=> Hydroxymethylbilane. 4 Porphobilinogen + H2O <=> Hydroxymethylbilane + 4 Ammonia (R00084, EC 2.5.1.61). Catalysed by hydroxymethylbilane synthase: hemC (KJK41_16340).
5. Hydroxymethylbilane <=> Uroporphyrinogen III. Hydroxymethylbilane <=> Uroporphyrinogen III + H2O (R03165, EC 4.2.1.75). Catalysed by uroporphyrinogen-III synthase: KJK41_16335.
6. Uroporphyrinogen III <=> Coproporphyrinogen III. Uroporphyrinogen III <=> Coproporphyrinogen III + 4 CO2 (R03197, EC 4.1.1.37). Catalysed by uroporphyrinogen decarboxylase: hemE (KJK41_07190).
7. Coproporphyrinogen III <=> Coproporphyrin III. Coproporphyrinogen III + 3 Oxygen <=> Coproporphyrin III + 3 Hydrogen peroxide (R04178, EC 1.3.3.15). Catalysed by protoporphyrinogen/coproporphyrinogen III oxidase: hemY (KJK41_07200), KJK41_10480.
8. Coproporphyrin III <=> Fe-coproporphyrin III. Fe-coproporphyrin III + 2 H+ <=> Coproporphyrin III + Fe2+ (R11329, EC 4.99.1.9). Catalysed by protoporphyrin/coproporphyrin ferrochelatase: hemH (KJK41_07195).
9. Fe-coproporphyrin III <=> Heme. Fe-coproporphyrin III + 2 Hydrogen peroxide <=> Heme + 2 CO2 + 4 H2O (R11522, EC 1.3.98.5). Catalysed by hydrogen peroxide-dependent heme synthase: KJK41_21125.

## Reaction sequence 17
1. ADP <=> dADP. dADP + Thioredoxin disulfide + H2O <=> Thioredoxin + ADP (R02017, EC 1.17.4.1). Catalysed by ribonucleoside-diphosphate reductase alpha chain: KJK41_07920; ribonucleoside-diphosphate reductase beta chain: KJK41_07925.
2. dADP <=> dATP. ATP + dADP <=> ADP + dATP (R01137, EC 2.7.4.6). Catalysed by nucleoside-diphosphate kinase: ndk (KJK41_14300).
3. New starting compound: GDP <=> dGDP. dGDP + Thioredoxin disulfide + H2O <=> GDP + Thioredoxin (R02019, EC 1.17.4.1). Catalysed by ribonucleoside-diphosphate reductase alpha chain: KJK41_07920; ribonucleoside-diphosphate reductase beta chain: KJK41_07925.
4. dGDP <=> dGTP. ATP + dGDP <=> ADP + dGTP (R01857, EC 2.7.4.6). Catalysed by nucleoside-diphosphate kinase: ndk.
5. New starting compound: CDP <=> dCDP. dCDP + Thioredoxin disulfide + H2O <=> Thioredoxin + CDP (R02024, EC 1.17.4.1). Catalysed by ribonucleoside-diphosphate reductase alpha chain: KJK41_07920; ribonucleoside-diphosphate reductase beta chain: KJK41_07925.
6. dCDP <=> dCTP. ATP + dCDP <=> ADP + dCTP (R02326, EC 2.7.4.6). Catalysed by nucleoside-diphosphate kinase: ndk.
7. New starting compound: UDP <=> dUDP. dUDP + Thioredoxin disulfide + H2O <=> Thioredoxin + UDP (R02018, EC 1.17.4.1). Catalysed by ribonucleoside-diphosphate reductase alpha chain: KJK41_07920; ribonucleoside-diphosphate reductase beta chain: KJK41_07925.
8. dUDP <=> dUTP. ATP + dUDP <=> ADP + dUTP (R02331, EC 2.7.4.6). Catalysed by nucleoside-diphosphate kinase: ndk.

## Reaction sequence 18
1. GTP <=> Formamidopyrimidine nucleoside triphosphate. Reaction R00428 (folE), as in step 1 of reaction sequence 4.
2. Formamidopyrimidine nucleoside triphosphate <=> 2,5-Diaminopyrimidine nucleoside triphosphate. Reaction R05046 (folE), as in step 2 of reaction sequence 4.
3. 2,5-Diaminopyrimidine nucleoside triphosphate <=> 2,5-Diamino-6-(5'-triphosphoryl-3',4'-trihydroxy-2'-oxopentyl)-amino-4-oxopyrimidine. Reaction R05048 (folE), as in step 3 of reaction sequence 4.
4. 2,5-Diamino-6-(5'-triphosphoryl-3',4'-trihydroxy-2'-oxopentyl)-amino-4-oxopyrimidine <=> 7,8-Dihydroneopterin 3'-triphosphate. Reaction R04639 (folE), as in step 4 of reaction sequence 4.
5. 7,8-Dihydroneopterin 3'-triphosphate <=> 6-Carboxy-5,6,7,8-tetrahydropterin. 7,8-Dihydroneopterin 3'-triphosphate + H2O <=> 6-Carboxy-5,6,7,8-tetrahydropterin + Acetaldehyde + Triphosphate (R09959, EC 4.1.2.50). Catalysed by 6-pyruvoyltetrahydropterin/6-carboxytetrahydropterin synthase: KJK41_08235.
6. 6-Carboxy-5,6,7,8-tetrahydropterin <=> 7-Carboxy-7-carbaguanine. 6-Carboxy-5,6,7,8-tetrahydropterin <=> 7-Carboxy-7-carbaguanine + Ammonia (R10002, EC 4.3.99.3). Catalysed by 7-carboxy-7-deazaguanine synthase: queE (KJK41_08240).
7. 7-Carboxy-7-carbaguanine <=> 7-Cyano-7-carbaguanine. 2 ATP + Ammonia + 7-Carboxy-7-carbaguanine <=> 2 AMP + 2 Diphosphate + 7-Cyano-7-carbaguanine (R09978, EC 6.3.4.20). Catalysed by 7-cyano-7-deazaguanine synthase: queC (KJK41_08230).
8. 7-Cyano-7-carbaguanine <=> 7-Aminomethyl-7-carbaguanine. 7-Aminomethyl-7-carbaguanine + 2 NADP+ <=> 7-Cyano-7-carbaguanine + 2 NADPH + 2 H+ (R07605, EC 1.7.1.13). Catalysed by 7-cyano-7-deazaguanine reductase: queF (KJK41_02690).

## Reaction sequence 19
1. Phosphoenolpyruvate + D-Erythrose 4-phosphate <=> 2-Dehydro-3-deoxy-D-arabino-heptonate 7-phosphate. Phosphoenolpyruvate + D-Erythrose 4-phosphate + H2O <=> 2-Dehydro-3-deoxy-D-arabino-heptonate 7-phosphate + Orthophosphate (R01826, EC 2.5.1.54). Catalysed by 3-deoxy-7-phosphoheptulonate synthase / chorismate mutase: KJK41_17035.
2. 2-Dehydro-3-deoxy-D-arabino-heptonate 7-phosphate <=> 3-Dehydroquinate. 2-Dehydro-3-deoxy-D-arabino-heptonate 7-phosphate <=> 3-Dehydroquinate + Orthophosphate (R03083, EC 4.2.3.4). Catalysed by 3-dehydroquinate synthase: aroB (KJK41_14285).
3. 3-Dehydroquinate <=> 3-Dehydroshikimate. 3-Dehydroquinate <=> 3-Dehydroshikimate + H2O (R03084, EC 4.2.1.10). Catalysed by 3-dehydroquinate dehydratase II: aroQ (KJK41_15070).
4. 3-Dehydroshikimate <=> Shikimate. Shikimate + NADP+ <=> 3-Dehydroshikimate + NADPH + H+ (R02413, EC 1.1.1.25). Catalysed by shikimate dehydrogenase: aroE (KJK41_15730).
5. Shikimate <=> Shikimate 3-phosphate. ATP + Shikimate <=> ADP + Shikimate 3-phosphate (R02412, EC 2.7.1.71). Catalysed by shikimate kinase: KJK41_15150.
6. Shikimate 3-phosphate <=> 5-O-(1-Carboxyvinyl)-3-phosphoshikimate. Phosphoenolpyruvate + Shikimate 3-phosphate <=> Orthophosphate + 5-O-(1-Carboxyvinyl)-3-phosphoshikimate (R03460, EC 2.5.1.19). Catalysed by 3-phosphoshikimate 1-carboxyvinyltransferase: aroA (KJK41_12485), aroA (KJK41_14265).
7. 5-O-(1-Carboxyvinyl)-3-phosphoshikimate <=> Chorismate. 5-O-(1-Carboxyvinyl)-3-phosphoshikimate <=> Chorismate + Orthophosphate (R01714, EC 4.2.3.5). Catalysed by chorismate synthase: aroC (KJK41_14290).

## Reaction sequence 20
1. D-Fructose 6-phosphate <=> D-Glucosamine 6-phosphate. L-Glutamine + D-Fructose 6-phosphate <=> L-Glutamate + D-Glucosamine 6-phosphate (R00768, EC 2.6.1.16). Catalysed by glutamine---fructose-6-phosphate transaminase (isomerizing): glmS (KJK41_01065).
2. D-Glucosamine 6-phosphate <=> alpha-D-Glucosamine 1-phosphate. alpha-D-Glucosamine 1-phosphate <=> D-Glucosamine 6-phosphate (R02060, EC 5.4.2.10). Catalysed by phosphoglucosamine mutase: KJK41_01060.
3. alpha-D-Glucosamine 1-phosphate <=> N-Acetyl-alpha-D-glucosamine 1-phosphate. Acetyl-CoA + alpha-D-Glucosamine 1-phosphate <=> CoA + N-Acetyl-alpha-D-glucosamine 1-phosphate (R05332, EC 2.3.1.157). Catalysed by bifunctional UDP-N-acetylglucosamine pyrophosphorylase / glucosamine-1-phosphate N-acetyltransferase: glmU (KJK41_00325).
4. N-Acetyl-alpha-D-glucosamine 1-phosphate <=> UDP-N-acetyl-alpha-D-glucosamine. UTP + N-Acetyl-alpha-D-glucosamine 1-phosphate <=> Diphosphate + UDP-N-acetyl-alpha-D-glucosamine (R00416, EC 2.7.7.23). Catalysed by bifunctional UDP-N-acetylglucosamine pyrophosphorylase / glucosamine-1-phosphate N-acetyltransferase: glmU.
5. UDP-N-acetyl-alpha-D-glucosamine <=> UDP-N-acetyl-3-(1-carboxyvinyl)-D-glucosamine. Phosphoenolpyruvate + UDP-N-acetyl-alpha-D-glucosamine <=> UDP-N-acetyl-3-(1-carboxyvinyl)-D-glucosamine + Orthophosphate (R00660, EC 2.5.1.7). Catalysed by UDP-N-acetylglucosamine 1-carboxyvinyltransferase: murA (KJK41_20750), KJK41_20925.
6. UDP-N-acetyl-3-(1-carboxyvinyl)-D-glucosamine <=> UDP-N-acetylmuramate. UDP-N-acetylmuramate + NAD+ <=> UDP-N-acetyl-3-(1-carboxyvinyl)-D-glucosamine + NADH + H+ (R03191, EC 1.3.1.98). Catalysed by UDP-N-acetylmuramate dehydrogenase: murB (KJK41_19435). Alternatively: UDP-N-acetylmuramate + NADP+ <=> UDP-N-acetyl-3-(1-carboxyvinyl)-D-glucosamine + NADPH + H+ (R03192, EC 1.3.1.98). Catalysed by UDP-N-acetylmuramate dehydrogenase: murB.

## Reaction sequence 21
1. Chorismate <=> Anthranilate. Chorismate + Ammonia <=> Anthranilate + Pyruvate + H2O (R00985, EC 4.1.3.27). Catalysed by anthranilate synthase component I: trpE (KJK41_13460); anthranilate synthase component II: KJK41_13455. Alternatively: Chorismate + L-Glutamine <=> Anthranilate + Pyruvate + L-Glutamate (R00986, EC 4.1.3.27). Catalysed by anthranilate synthase component I: trpE; anthranilate synthase component II: KJK41_13455.
2. Anthranilate <=> N-(5-Phospho-D-ribosyl)anthranilate. N-(5-Phospho-D-ribosyl)anthranilate + Diphosphate <=> Anthranilate + 5-Phospho-alpha-D-ribose 1-diphosphate (R01073, EC 2.4.2.18). Catalysed by anthranilate phosphoribosyltransferase: trpD (KJK41_13450).
3. N-(5-Phospho-D-ribosyl)anthranilate <=> 1-(2-Carboxyphenylamino)-1-deoxy-D-ribulose 5-phosphate (R03509, EC 5.3.1.24). Catalysed by phosphoribosylanthranilate isomerase: KJK41_13440.
4. 1-(2-Carboxyphenylamino)-1-deoxy-D-ribulose 5-phosphate <=> Indoleglycerol phosphate. 1-(2-Carboxyphenylamino)-1-deoxy-D-ribulose 5-phosphate <=> Indoleglycerol phosphate + CO2 + H2O (R03508, EC 4.1.1.48). Catalysed by indole-3-glycerol phosphate synthase: trpC (KJK41_13445).
5. Indoleglycerol phosphate <=> L-Tryptophan. L-Serine + Indoleglycerol phosphate <=> L-Tryptophan + D-Glyceraldehyde 3-phosphate + H2O (R02722, EC 4.2.1.20). Catalysed by tryptophan synthase alpha chain: trpA (KJK41_13430); tryptophan synthase beta chain: trpB (KJK41_13435).

## Reaction sequence 22
1. L-Glutamate <=> N-Acetyl-L-glutamate. Acetyl-CoA + L-Glutamate <=> CoA + N-Acetyl-L-glutamate (R00259, EC 2.3.1.1). Catalysed by glutamate N-acetyltransferase / amino-acid N-acetyltransferase: argJ (KJK41_01845).
2. N-Acetyl-L-glutamate <=> N-Acetyl-L-glutamate 5-phosphate. ATP + N-Acetyl-L-glutamate <=> ADP + N-Acetyl-L-glutamate 5-phosphate (R02649, EC 2.7.2.8). Catalysed by acetylglutamate kinase: argB (KJK41_01850).
3. N-Acetyl-L-glutamate 5-phosphate <=> N-Acetyl-L-glutamate 5-semialdehyde. N-Acetyl-L-glutamate 5-semialdehyde + Orthophosphate + NADP+ <=> N-Acetyl-L-glutamate 5-phosphate + NADPH + H+ (R03443, EC 1.2.1.38). Catalysed by N-acetyl-gamma-glutamyl-phosphate reductase: argC (KJK41_01840).
4. N-Acetyl-L-glutamate 5-semialdehyde <=> N-Acetylornithine. N-Acetylornithine + 2-Oxoglutarate <=> N-Acetyl-L-glutamate 5-semialdehyde + L-Glutamate (R02283, EC 2.6.1.11). Catalysed by acetylornithine/N-succinyldiaminopimelate aminotransferase: KJK41_01855.
5. N-Acetylornithine <=> L-Ornithine. N-Acetylornithine + H2O <=> Acetate + L-Ornithine (R00669, EC 3.5.1.16). Catalysed by acetylornithine deacetylase: KJK41_13745. Alternatively: N-Acetylornithine + L-Glutamate <=> L-Ornithine + N-Acetyl-L-glutamate (R02282, EC 2.3.1.35). Catalysed by glutamate N-acetyltransferase / amino-acid N-acetyltransferase: argJ.

## Reaction sequence 23
1. Uracil <=> 5,6-Dihydrouracil. 5,6-Dihydrouracil + NAD+ <=> Uracil + NADH + H+ (R00977, EC 1.3.1.1). Catalysed by dihydropyrimidine dehydrogenase (NAD+) subunit PreT: KJK41_09795; dihydropyrimidine dehydrogenase (NAD+) subunit PreA: preA (KJK41_09800).
2. 5,6-Dihydrouracil <=> 3-Ureidopropionate. 5,6-Dihydrouracil + H2O <=> 3-Ureidopropionate (R02269, EC 3.5.2.2). Catalysed by dihydropyrimidinase: hydA (KJK41_09805).
3. 3-Ureidopropionate <=> beta-Alanine. 3-Ureidopropionate + H2O <=> beta-Alanine + CO2 + Ammonia (R00905, EC 3.5.1.6). Catalysed by beta-ureidopropionase: KJK41_09790.
4. New starting compound: Thymine <=> (R)-5,6-Dihydrothymine. (R)-5,6-Dihydrothymine + NAD+ <=> Thymine + NADH + H+ (R11026, EC 1.3.1.1). Catalysed by dihydropyrimidine dehydrogenase (NAD+) subunit PreT: KJK41_09795; dihydropyrimidine dehydrogenase (NAD+) subunit PreA: preA.
5. (R)-5,6-Dihydrothymine <=> (R)-3-Ureidoisobutyrate. (R)-5,6-Dihydrothymine + H2O <=> (R)-3-Ureidoisobutyrate (R03055, EC 3.5.2.2). Catalysed by dihydropyrimidinase: hydA.
6. (R)-3-Ureidoisobutyrate <=> (R)-3-Amino-2-methylpropanoate. (R)-3-Ureidoisobutyrate + H2O <=> (R)-3-Amino-2-methylpropanoate + CO2 + Ammonia (R04666, EC 3.5.1.6). Catalysed by beta-ureidopropionase: KJK41_09790.

## Reaction sequence 24
1. Acetyl-CoA + Oxaloacetate <=> Citrate. Reaction R00351 (citZ), as in step 1 of reaction sequence 3.
2. Citrate <=> cis-Aconitate. Reaction R01325 (acnA), as in step 2 of reaction sequence 3.
3. cis-Aconitate <=> Isocitrate. Reaction R01900 (acnA), as in step 2 of reaction sequence 3.
4. Isocitrate <=> Glyoxylate. Isocitrate <=> Succinate + Glyoxylate (R00479, EC 4.1.3.1). Catalysed by isocitrate/methylisocitrate lyase: aceA (KJK41_01835).
5. Acetyl-CoA + Glyoxylate <=> (S)-Malate. (S)-Malate + CoA <=> Acetyl-CoA + H2O + Glyoxylate (R00472, EC 2.3.3.9). Catalysed by malate synthase: KJK41_11530.
6. (S)-Malate <=> Oxaloacetate. Reaction R00342 (mdh), as in step 10 of reaction sequence 3.

Name of this pathway: Metabolic pathways - Bacillus haikouensis
KEGG pathway bhai01100
